A KEGG organism pathway
Organism: Streptococcus agalactiae CNCTC 10/84 (Prokaryotes > Bacteria > Bacilli > Streptococcus)
Derived from the reference map by orthology, which does not show that the pathway is active here.

[Genes]
- rpoB (W903_0223): DNA-directed RNA polymerase, beta subunit [K03043; EC 2.7.7.6]
- rpoC (W903_0224): DNA-directed RNA polymerase, beta' subunit [K03046; EC 2.7.7.6]
- rpoA (W903_0120): DNA-directed RNA polymerase, alpha subunit [K03040; EC 2.7.7.6]
- rpoZ (W903_0368): DNA-directed RNA polymerase, omega subunit [K03060; EC 2.7.7.6]
- W903_0164: putative DNA-directed RNA polymerase subunit delta [K03048]

The pathway described above: RNA polymerase - Streptococcus agalactiae CNCTC 10/84
KEGG pathway sagn03020
Class: Genetic Information Processing > Transcription
